Phenylalanine metabolism in Staphylococcus aureus subsp aureus VRS4
Subsystem of AGORA2 Staphylococcus aureus subsp aureus VRS4, a genome-scale metabolic model of Staphylococcus aureus subsp aureus VRS4, version 2.01. It holds 11 reactions and 12 genes.

1. 3-deoxy-D-arabino-heptulosonate 7-phosphate synthetase, EC 4.1.2.15
   D-Erythrose 4-phosphate + Water + Phosphoenolpyruvate => 2-Dehydro-3-deoxy-D-arabino-heptonate 7-phosphate + hydrogenphosphate  (cytosol)
   Genes: unknown gene and MQG_RS13695 and unknown gene

2. 3-dehydroquinate synthase, EC 4.2.3.4
   2-Dehydro-3-deoxy-D-arabino-heptonate 7-phosphate => 3-Dehydroquinate + hydrogenphosphate  (cytosol)
   Genes: MQG_RS12375

3. 3-dehydroquinate dehydratase, irreversible, EC 4.2.1.10
   3-Dehydroquinate => 3-Dehydroshikimate + Water  (cytosol)
   Genes: MQG_RS09215

4. shikimate dehydrogenase, EC 1.1.1.25
   3-Dehydroshikimate + proton + Nicotinamide adenine dinucleotide phosphate - reduced <=> Nicotinamide adenine dinucleotide phosphate + Shikimate  (cytosol)
   Genes: MQG_RS13025

5. shikimate kinase, EC 2.7.1.71
   ATP + Shikimate => ADP + proton + Shikimate 5-phosphate  (cytosol)
   Genes: 1116217.3.1438_1.peg

6. 3-phosphoshikimate 1-carboxyvinyltransferase, EC 2.5.1.19
   Phosphoenolpyruvate + Shikimate 5-phosphate <=> 5-O-(1-Carboxyvinyl)-3-phosphoshikimate + hydrogenphosphate  (cytosol)
   Genes: 1116217.3.1363_6.peg

7. chorismate synthase, EC 4.2.3.5
   5-O-(1-Carboxyvinyl)-3-phosphoshikimate => chorismate + hydrogenphosphate  (cytosol)
   Genes: 1116217.3.1365.peg

8. chorismate mutase, EC 5.4.99.5
   chorismate => Prephenate  (cytosol)
   Genes: 1116217.3.1634_10.peg

9. L-arogenate:2-oxoglutarate aminotransferase, EC 2.6.1.57
   L-Arogenate + Oxaloacetate <=> L-aspartate + Prephenate  (cytosol)
   Genes: 1116217.3.1839_21.peg or 1116217.3.64_21.peg or 1116217.3.649_17.peg

10. prephenate dehydratase, EC 4.2.1.51
   proton + Prephenate => Carbon dioxide + Water + keto-phenylpyruvate  (cytosol)
   Genes: 1116217.3.1818_13.peg

11. Phenylalanine Transaminase, EC 2.6.1.1, 2.6.1.42, 2.6.1.5, 2.6.1.57, 2.6.1.58, 2.6.1.9
   2-Oxoglutarate + L-phenylalanine <=> L-glutamate + keto-phenylpyruvate  (cytosol)
   Genes: 1116217.3.1839_21.peg or 1116217.3.64_21.peg or 1116217.3.649_17.peg